sve_target_model_sco_complete (kaist-sbml/gem): Pyruvate Metabolism
Organism: an organism or community that the file does not name
7 reactions and 16 genes.

1. acetate kinase, EC 2.7.2.1, 2.7.2.15
   Acetate + ATP ⇌ Acetyl phosphate + ADP  (cytoplasm)
   Genes: SVEN_RS25185

2. phosphotransacetylase, EC 2.3.1.8
   Phosphate + Acetyl-CoA ⇌ Acetyl phosphate + CoA  (cytoplasm)
   Genes: SVEN_RS25190

3. acetyl-CoA synthetase, EC 6.2.1.1
   ATP + Acetate + CoA → Diphosphate + Acetyl-CoA + AMP  (cytoplasm)
   Genes: SVEN_RS04770 or SVEN_RS28805 or SVEN_RS33545 or SVEN_RS16485

4. alcohol dehydrogenase (ethanol), EC 1.1.1.1, 1.1.1.71
   Ethanol + NAD+ ⇌ NADH + Acetaldehyde + H+  (cytoplasm)
   Genes: SVEN_RS22880 or SVEN_RS33560 or SVEN_RS06235 or SVEN_RS24570

5. alcohol dehydrogenase (ethanol, NADP), EC 1.1.1.1, 1.1.1.184, 1.1.1.2
   NADP+ + Ethanol ⇌ H+ + Acetaldehyde + NADPH  (cytoplasm)
   Genes: SVEN_RS22880

6. D-lactate dehydrogenase, EC 1.1.1.28
   D-Lactate + NAD+ ⇌ NADH + Pyruvate + H+  (cytoplasm)
   Genes: SVEN_RS25750 or SVEN_RS17355 or SVEN_RS08745

7. pyruvate carboxylase, EC 6.4.1.1
   ATP + Pyruvate + Bicarbonate → H+ + ADP + Phosphate + Oxaloacetate  (cytoplasm)
   Genes: SVEN_RS22800 or SVEN_RS20800 or SVEN_RS12630